EMBL GEMs Acinetobacter baumannii AB030: Exchange and demand reactions
Organism: Acinetobacter baumannii AB030
221 reactions.

Boundary reactions, extracellular space, both ways: D-Glucose; H2O; 1,4-alpha-D-glucan; H+; 2-Phosphoglycolate; 3,4-Dihydroxybenzoate; 3,4-Dihydroxy-trans-cinnamate; L-Leucine; 3 Hydroxyphenylacetic acid; 3-Hydroxypropanoate; 3-Oxoadipate; 4-Hydroxybenzoate; 4-Hydroxyphenylacetaldehyde; L-Alanine; 4-Hydroxy-L-threonine; Chloride; L-Arabinose; L Arabinitol; 4-Aminobutanoate; Acetoacetate; Acetaldehyde; Acetate; Choline; N-Acetylneuraminate; Cis-Aconitate; Phosphate; O-Acetyl-L-serine; Adenosine; Inosine; Ammonium; Adenine; Agmatine; 2-Oxoglutarate; L-Malate; D-Alanyl-D-alanine; L-Asparagine; L-Cysteine; D-Alanine; L-Glutamine; Glycine; L-Serine; L-Threonine; L-Arginine; Allantoin; AMP; Maltose; N-Acetyl-D-glucosamine(anhydrous)N-Acetylmuramic acid; D Arabinose; Fe3+; L-Lysine; Ornithine; L-Aspartate; L-Phenylalanine; Arsenite; Arsenate; Potassium; L-Proline; Beta-Alanine; Methanol; R R 2 3 Butanediol; Butanol; Butanesulfonate; Butyrate (n-C4:0); Benzoate; Calcium; Choline sulfate; N,N'-diacetylchitobiose; Citrate; Magnesium; Mn2+; Co2+; Zinc; Succinate; Formate; Cold adapted KDO(2)-lipid (A); Oxalate; CMP; CO2; Coniferol; P-Cresol; L-Carnitine; Cytosine; Cu2+; Cyanate; O2; L-Glutamate; Cytidine; Diacetyl; Deoxyadenosine; DAMP; Decanoate (n-C10:0); DCMP; Deoxycytidine; DGMP; Deoxyguanosine; D-Lactate; Dimethyl sulfide; Dimethyl sulfoxide; D-Serine; DTMP; Phosphoethanolamine KDO(2)-lipid (A); D-Galacturonate; Ethanolamine; Ethanesulfonate; Ethanol; H2; Formaldehyde; Fe2+; Enterochelin; Formamide; D-Fructose; Fumarate; Sn-Glycero-3-phosphocholine; Sn-Glycero-3-phosphoethanolamine; Glycerophosphoglycerol; Sn-Glycero-3-phospho-1-inositol; Glycerophosphoserine; D-Galactarate; Reduced glutathione; D-Gluconate; D-Glucarate; D-Glucuronate; Glycerol 3-phosphate; Glycine betaine; Glycerol 2-phosphate; (R)-Glycerate; Glycolate; Glycerol; GMP; Guanosine; Oxidized glutathione; Hydrogen peroxide; Guanine; Hydrogen sulfide; 3-hydroxycinnamic acid; Hexanesulfonate; L-Histidine; L-Homoserine; 4-Hydroxyphenylacetate; 3-(3-hydroxy-phenyl)propionate; Hypoxanthine; Hexanoate (n-C6:0); Taurine; Isobutyrate; Isocitrate; L-Isoleucine; IMP; Indole; Myo-Inositol; Isethionic acid.
Boundary reactions, extracellular space, both ways: KDO(2)-lipid IV(A); Lactose; L-alanine-D-glutamate; L-alanine-L-glutamate; L-Lactate; D-Malate; Melibiose; L-Methionine; S-Methyl-L-methionine; Molybdate; Methanesulfonate; Nitrous oxide; Nicotinate; NMN; Nitrite; UMP; Nitrate; Nitric oxide; Uridine; Oxaloacetate; Octanoate (n-C8:0); Orotate; Phenylacetaldehyde; Phenylacetic acid; Propionate (n-C3:0); 1-Propanol; Phenylpropanoate; L-Prolinylglycine; Putrescine; Pyridoxamine; Pyridoxine; Pyruvate; Quinate; Sulfate; Urate; L-Tryptophan; L-Tyrosine; L-Valine; Spermidine; Urea; D-Ribose; Salmochelin-S4; Shikimate; Sulfite; Sulfur; Sucrose; Sulfoacetate; Trans 4 Hydroxycinnamate; D-tartrate; Tetrathionate; Thiamin; Thymidine; Trimethylamine; Trimethylamine N-oxide; Toluene; Trehalose; Thiosulfate; Tyramine; Uracil; Vanillin; Vanillate; Xanthine; Xanthosine 5'-phosphate; Xanthosine.
Boundary reactions, cytosol, leaves the system: 2-Octaprenyl-6-hydroxyphenol; 4-Hydroxy-benzyl alcohol; 5'-deoxyribose; Bis-molybdopterin guanine dinucleotide; Heme O; Lipoate (protein bound); Siroheme.